Pathway: Oxidative phosphorylation - Streptococcus agalactiae 2603 (serotype V)
KEGG pathway sag00190
Organism: Streptococcus agalactiae 2603 (serotype V) (Prokaryotes > Bacteria > Bacilli > Streptococcus)
Projected from a reference pathway through KEGG orthologs, so not all of it need apply to this organism.
Class: Metabolism > Energy metabolism

## Genes
  SAG1743: pyridine nucleotide-disulphide oxidoreductase family protein [K03885; EC 1.6.5.9]
  cydA (SAG1742): cytochrome d oxidase, subunit I [K00425; EC 7.1.1.7]
  cydB (SAG1741): cytochrome d ubiquinol oxidase, subunit II [K00426; EC 7.1.1.7]
  atpA (SAG0861): ATP synthase F1, alpha subunit [K02111; EC 7.1.2.2, 7.2.2.1]
  atpD (SAG0863): ATP synthase F1, beta subunit [K02112; EC 7.1.2.2, 7.2.2.1]
  atpG (SAG0862): ATP synthase F1, gamma subunit [K02115]
  atpH (SAG0860): ATP synthase F1, delta subunit [K02113]
  atpC (SAG0864): ATP synthase F1, epsilon subunit [K02114]
  atpB (SAG0858): ATP synthase F0, A subunit [K02108]
  atpF (SAG0859): ATP synthase F0, B subunit [K02109]
  atpE (SAG0857): ATP synthase F0, C subunit [K02110]
  ppa (SAG1397): inorganic pyrophosphatase, manganese-dependent [K15986; EC 3.6.1.1]

## Compounds on the reference map, across all species
H2O; ATP; NAD+; NADH; Oxygen; ADP; Orthophosphate; Diphosphate; Succinate; H+; Fumarate; Triphosphate

## Modules complete in this genome
  F-type ATPase, prokaryotes and chloroplasts (M00157)
